SRR9206021.asm1 (Gibbons-Lab/2021_microbiome_course_data): Amino Acid Metabolism
Organism: an organism or community that the file does not name
33 reactions and 23 genes.
The model file names no subsystems; reactions are grouped by the subsystem or pathway that their identifiers have in BiGG, VMH, KEGG or MetaCyc, so a group may be only a fragment of its pathway.

1. 2-Acetolactate methylmutase (2ACLMM)
   (S)-2-Acetolactate => 2-Oxo-3-hydroxyisovalerate  (cytosol)
   Genes: k141_136_13

2. (R)-2,3-Dihydroxy-3-methylbutanoate:NADP+ oxidoreductase (KARA4)
   (R)-2,3-Dihydroxy-3-methylbutanoate + NADP+ <=> 2-Oxo-3-hydroxyisovalerate + H+ + NADPH  (cytosol)
   Genes: k141_136_13

3. 2 methylbutanal dehydrogenase acid forming (2MBALDH)
   2 methylbutyraldehyde + H2O + NAD+ <=> 2 methyl butanoic acid + 2 H+ + NADH  (cytosol)

4. 2 methylbutanoic acid transport H symport (2MBAt6)
   2 methyl butanoic acid [cytosol] + H+ [cytosol] <=> 2 methyl butanoic acid [extracellular space] + H+ [extracellular space]

5. Acetolactate synthase (ACLS_b), EC 2.2.1.6
   (S)-2-Acetolactate + Thiamine diphosphate <=> Hydroxy ethyl Thiamin diphosphate + Pyruvate  (cytosol)
   Genes: k141_136_16

6. O3-Acetyl-L-serine acetate-lyase (adding hydrogen sulfide) (ACSERHS)
   O-Acetyl-L-serine + Reduced thioredoxin + Thiosulfate => Acetate + L-Cysteine + Sulfite + Oxidized thioredoxin + H+  (cytosol)
   Genes: k141_41_44

7. Aspartate transaminase (ASPTA4)
   2-Oxoglutarate + L-Cysteine => L-Glutamate + Mercaptopyruvate  (cytosol)
   Genes: k141_37_11

8. L-alanine dehydrogenase (ALAD_L), EC 1.4.1.1
   L-Alanine + H2O + NAD+ => H+ + NADH + Ammonium + Pyruvate  (cytosol)
   Genes: k141_101_168
   Rhea 18405, 18406; KEGG R00396; MetaNetX MNXR95687

9. Aspartate-semialdehyde dehydrogenase (ASAD_1)
   4-Phospho-L-aspartate + NADPH + H+ <=> L-Aspartate 4-semialdehyde + NADP+ + Phosphate  (cytosol)
   Genes: k141_127_20

10. Carboxyspermidine dehydrogenase (CSPMDDH), EC 1.5.1.43
   L-Aspartate 4-semialdehyde + H+ + NADPH + Putrescine => Carboxyspermidine + H2O + NADP+  (cytosol)
   Genes: k141_5_9
   Rhea 34111, 34112; KEGG R09079; MetaNetX MNXR96936

11. Carboxynorspermidine decarboxylase (CSPMDDC), EC 4.1.1.96
   Carboxyspermidine + H+ => CO2 + Spermidine  (cytosol)
   Genes: k141_56_12
   Rhea 34095, 34096; KEGG R09081; MetaNetX MNXR96935

12. Carbamoyl-phosphate synthase (glutamine-hydrolysing) (CBPS_1)
   2 ATP + L-Glutamine + H2O + Bicarbonate => 2 ADP + Carbamoyl phosphate + L-Glutamate + 2 H+ + Phosphate  (cytosol)
   Genes: k141_92_20 and k141_92_21

13. Chorismate synthase (CHORS_1)
   5-O-(1-Carboxyvinyl)-3-phosphoshikimate => Chorismate + Phosphate  (cytosol)
   Genes: k141_136_23

14. Cystathionine gamma-lyase (CYSGL)
   O-Acetyl-L-serine + L-Homocysteine => Acetate + L-Cystathionine + H+  (cytosol)
   Genes: k141_91_35

15. 3-deoxy-D-arabino-heptulosonate 7-phosphate synthetase (DDPA_1)
   D-Erythrose 4-phosphate + H2O + Phosphoenolpyruvate => 2-Dehydro-3-deoxy-D-arabino-heptonate 7-phosphate + Phosphate  (cytosol)
   Genes: k141_139_12

16. Homocitrate synthase (HCITS)
   Acetyl-CoA + 2-Oxoglutarate + H2O + 2 H+ => CoA + 2 Hydroxybutane 1 2 4 tricarboxylate C7H7O7  (cytosol)
   Genes: k141_6_2 or k141_6_5
   MetaNetX MNXR100572

17. 3-isopropylmalate dehydrogenase (IPMD_1)
   3-Carboxy-2-hydroxy-4-methylpentanoate + NAD+ => (2S)-2-isopropyl-3-oxosuccinate + H+ + NADH  (cytosol)
   Genes: k141_6_6

18. (2S)-2-isopropyl-3-oxosuccinate decarboxylation (spontaneous) (IPMD2)
   (2S)-2-isopropyl-3-oxosuccinate + H+ => 4-Methyl-2-oxopentanoate + CO2  (cytosol)

19. L-Aspartate 2-oxoglutarate aminotransferase (LASP2OA)
   L-Arogenate + Oxaloacetate <=> L-Aspartate + Prephenate + H+  (cytosol)
   Genes: k141_36_64

20. Argininosuccinate synthase, reversible (ARGSS2)
   L-Aspartate + ATP + L-Citrulline => AMP + N(omega)-(L-Arginino)succinate + Diphosphate + H+  (cytosol)
   Genes: k141_127_199

21. LL-diaminopimelate aminotransferase (LDAPAT), EC 2.6.1.83
   LL-2,6-Diaminoheptanedioate + 2-Oxoglutarate => L-Glutamate + H2O + H+ + 2,3,4,5-Tetrahydrodipicolinate  (cytosol)
   Genes: k141_36_64
   Rhea 23988, 23989; KEGG R07613; MetaNetX MNXR97144

22. L-Histidinol NAD oxidoreductase (LHISO)
   L-Histidinol + NAD+ => H+ + L-Histidinal + NADH  (cytosol)
   Genes: k141_76_40

23. L-Histidinal NAD oxidoreductase (LHIST)
   H2O + L-Histidinal + NAD+ => 2 H+ + L-Histidine + NADH  (cytosol)
   Genes: k141_76_40

24. Phosphoribosyl-ATP pyrophosphatase (PRATPP_1)
   H2O + 1-(5-Phosphoribosyl)-ATP => Diphosphate + 1-(5-Phosphoribosyl)-AMP + H+  (cytosol)
   Genes: k141_65_24

25. 2 oxobutanoyl coa phosphotransacetylation (PTAILE)
   2-Methylbutanoyl-CoA + Phosphate => 2 methylbutanoyl p + CoA  (cytosol)
   Genes: k141_127_48

26. 2 methylbutanoyl p acyl kinase (ACKILE)
   2 methylbutanoyl p + ADP => 2 methyl butanoic acid + ATP  (cytosol)
   Genes: k141_127_49

27. Isovaleryl coa phosphotransacetylation (PTALEU)
   Isovaleryl-CoA + Phosphate => CoA + Isovaleryl phosphate  (cytosol)
   Genes: k141_127_48

28. Isovaleryl p acyl kinase (ACKLEU)
   ADP + Isovaleryl phosphate => 3 methylbutanoic acid + ATP  (cytosol)
   Genes: k141_127_49

29. Isobutyryl phosphotransacetylase (PTAVAL)
   Isobutyryl-CoA + Phosphate => CoA + Isobutyryl phosphate  (cytosol)
   Genes: k141_127_48

30. Isobutyryl p acyl kinase (ACKVAL)
   ADP + Isobutyryl phosphate => 2 methylpropanoic acid + ATP  (cytosol)
   Genes: k141_127_49

31. 2 methylpropanoic acid transport H symport (2MPAt6)
   2 methylpropanoic acid [cytosol] + H+ [cytosol] <=> 2 methylpropanoic acid [extracellular space] + H+ [extracellular space]

32. Shikimate kinase (SHKK_1)
   ATP + Shikimate => ADP + Shikimate 5-phosphate + H+  (cytosol)
   Genes: k141_125_12

33. Phosphoserine:homoserine phosphotransferase (STPT1)
   L-Homoserine + O-Phospho-L-serine => O-Phospho-L-homoserine + L-Serine  (cytosol)
   MetaNetX MNXR104599

Genes: k141_136_13, k141_127_49, k141_136_16, k141_41_44, k141_101_168, k141_127_199, k141_127_20, k141_37_11, k141_92_20, k141_92_21, k141_136_23, k141_56_12, k141_5_9, k141_91_35, k141_139_12, k141_6_2, k141_6_5, k141_6_6, k141_36_64, k141_76_40, k141_65_24, k141_127_48, k141_125_12